AGORA2 Escherichia coli HM27: Terpenoid backbone biosynthesis
Organism: Escherichia coli HM27
20 reactions and 19 genes.

- Glyceraldehyde 3-phosphate + H+ + Pyruvate → CO2 + 1-deoxy-D-xylulose 5-phosphate in the cytosol. 1-deoxy-D-xylulose 5-phosphate synthase (EC 4.1.3.37), encoded by HM27_RS20195 or WP_000006817.1.
- 1-deoxy-D-xylulose 5-phosphate + H+ + NADPH ⇌ 2-C-methyl-D-erythritol 4-phosphate + NADP+ in the cytosol. 1-deoxy-D-xylulose reductoisomerase, reversible (EC 1.1.1.267), encoded by HM27_RS19945 or WP_000811911.1.
- 2-C-methyl-D-erythritol 4-phosphate + CTP + H+ → 4-(cytidine 5-diphospho)-2-C-methyl-D-erythritol + Diphosphate in the cytosol. 2-C-methyl-D-erythritol 4-phosphate cytidylyltransferase (EC 2.7.7.60), encoded by WP_000246148.1 or HM27_RS03865.
- 4-(cytidine 5-diphospho)-2-C-methyl-D-erythritol + ATP → 2-phospho-4-(cytidine 5-diphospho)-2-C-methyl-D-erythritol + ADP + H+ in the cytosol. 4-(cytidine 5-diphospho)-2-C-methyl-D-erythritol kinase (EC 2.7.1.148), encoded by HM27_RS10500.
- 2-phospho-4-(cytidine 5-diphospho)-2-C-methyl-D-erythritol → 2-C-methyl-D-erythritol 2,4-cyclodiphosphate + CMP in the cytosol. 2-C-methyl-D-erythritol 2,4-cyclodiphosphate synthase (EC 4.6.1.12), encoded by HM27_RS03870 or WP_001219237.1.
- 2-C-methyl-D-erythritol 2,4-cyclodiphosphate + NADH → 1-hydroxy-2-methyl-2-(E)-butenyl 4-diphosphate + H2O + NAD+ in the cytosol. 2C-methyl-D-erythritol 2,4 cyclodiphosphate dehydratase (EC 1.17.7.1), encoded by HM27_RS10640.
- 1-hydroxy-2-methyl-2-(E)-butenyl 4-diphosphate + H+ + NADH → Dimethylallyl diphosphate + H2O + NAD+ in the cytosol. 1-hydroxy-2-methyl-2-(E)-butenyl 4-diphosphate reductase (dmpp) (EC 1.17.1.2), encoded by HM27_RS02785 or WP_001166400.1.
- Aspulvinone E + 2 Dimethylallyl diphosphate ⇌ Aspulvinone H + 2 Diphosphate in the cytosol. Dimethylallyl-diphosphate:aspulvinone-E dimethylallyltransferase, encoded by HM27_RS22945.
- 1-hydroxy-2-methyl-2-(E)-butenyl 4-diphosphate + H+ + NADPH ⇌ Dimethylallyl diphosphate + H2O + NADP+ in the cytosol. 4-hydroxy-3-methylbut-2-enyl diphosphate reductase (NADP), reversible (EC 1.17.1.2), encoded by HM27_RS02785 or WP_001166400.1.
- Dimethylallyl diphosphate + Leachianone G ⇌ Diphosphate + Sophoraflavanone G in the cytosol. dimethylallyl-diphosphate:leachianone-G 2-dimethylallyltransferase, encoded by HM27_RS11255.
- Dimethylallyl diphosphate + Naringenin ⇌ Flavaprenin + Diphosphate in the cytosol. dimethylallyl-diphosphate:naringenin 8-dimethylallyltransferase, encoded by HM27_RS00235 or WP_001305044.1.
- 1-hydroxy-2-methyl-2-(E)-butenyl 4-diphosphate + H+ + NADH → H2O + Isopentenyl diphosphate + NAD+ in the cytosol. 1-hydroxy-2-methyl-2-(E)-butenyl 4-diphosphate reductase (ipdp) (EC 1.17.1.2), encoded by HM27_RS02785 or WP_001166400.1.
- 2-trans,6-trans,10-trans-geranylgeranyl diphosphate(3-) + Isopentenyl diphosphate → all-trans-Pentaprenyl diphosphate + Diphosphate in the cytosol. geranylgeranyltranstransferase (EC 2.5.1.81), encoded by HM27_RS09090 or WP_001468221.1.
- Isopentenyl diphosphate + all-trans-Pentaprenyl diphosphate → all-trans-Hexaprenyl diphosphate + Diphosphate in the cytosol. trans-pentaprenyltranstransferase (EC 2.5.1.90), encoded by WP_001468221.1 or HM27_RS09090.
- all-trans-Hexaprenyl diphosphate + Isopentenyl diphosphate → all-trans-Heptaprenyl diphosphate + Diphosphate in the cytosol. trans-hexaprenyltranstransferase (EC 2.5.1.30), encoded by WP_001468221.1 or HM27_RS09090.
- all-trans-Heptaprenyl diphosphate + Isopentenyl diphosphate → all-trans-Octaprenyl diphosphate + Diphosphate in the cytosol. all-trans-Heptaprenyltransferase (EC 2.5.1.90), encoded by HM27_RS09090 or WP_001468221.1.
- Farnesyl diphosphate + 4 Isopentenyl diphosphate → all-trans-Heptaprenyl diphosphate + 4 Diphosphate in the cytosol. prenyl transferase (EC 2.5.1.30), no gene assigned.
- 1-hydroxy-2-methyl-2-(E)-butenyl 4-diphosphate + H+ + NADPH → H2O + Isopentenyl diphosphate + NADP+ in the cytosol. isopentenyl-diphosphateNAD(P)+ oxidoreductase (EC 1.17.1.2), encoded by HM27_RS02785 or WP_001166400.1.
- H2O + O2 + Prenyl-L-cysteine → L-cysteine + Hydrogen peroxide + Prenal in the cytosol. S-prenyl-L-cysteine:oxygen oxidoreductase, encoded by WP_001468302.1.
- 4-hydroxybenzoate + all-trans-Nonaprenyl diphosphate; solanesyl diphosphate ⇌ Nonaprenyl-4-hydroxybenzoate + Diphosphate in the cytosol. solanesyl-diphosphate:4-hydroxybenzoate nonaprenyltransferase, encoded by HM27_RS22945.